One subsystem of R_gnavus (DriesClose/Validation-PaRMMoSaHN), a genome-scale metabolic model of an organism or community that the file does not name: 3 reactions and 3 genes.

- H+ + CO2 + Acetyl-CoA + 2 Reducedferredoxin ⇌ Pyruvate + CoA + 2 Oxidizedferredoxin in the cytosol. pyruvate ferredoxin oxidoreductase (EC 1.2.7.1, 1.2.7.2), no gene assigned.
- 2 H+ + Pyruvate + FMN + CoA → CO2 + Acetyl-CoA + FMNH2 in the cytosol. PDH2 (EC 1.2.7.1, 1.2.7.2), no gene assigned.
- CoA + 2-Oxobutyrate + 2 Oxidizedferredoxin → H+ + CO2 + Propionyl-CoA + 2 Reducedferredoxin in the cytosol. 2-oxobutanoate:ferredoxin 2-oxidoreductase (CoA-propionylating) (EC 1.2.7.1, 1.2.7.2), encoded by BPNJPA_01530 or BPNJPA_04975 or BPNJPA_11495.

Genes: BPNJPA_01530, BPNJPA_04975, BPNJPA_11495

Subsystem: pyruvate fermentation to hexanol (engineered)